574093.3 (emmamglass/PATHGENN): Vitamin B6 metabolism
Organism: Streptococcus pneumoniae AP200
7 reactions and 4 genes.
The model file names no subsystems; reactions are grouped by the subsystem or pathway that their identifiers have in BiGG, VMH, KEGG or MetaCyc, so a group may be only a fragment of its pathway.
The model names genes by KEGG entries, such as spw:SPCG_1577. These are probably homologs, not this organism's own genes.

1. 2.7.1.35 (Plastidal), EC 2.7.1.-
   Pyridoxol + ATP <=> Pyridoxine phosphate + ADP + H+  (cytosol)
   Genes: spw:SPCG_1577

2. 2.7.1.35 (Plastidal)
   PM + ATP <=> Pyridoxamine phosphate + ADP + H+  (cytosol)
   Genes: spw:SPCG_1577

3. NAD-dependent threonine 4-phosphate dehydrogenase, EC 1.1.1.262
   4-(Phosphonooxy)-threonine + NAD <=> 2-Amino-3-oxo-4-phosphonooxybutyrate + NADH + H+  (cytosol)
   Genes: rhj:HZY79_12550

4. rxn05116
   H+ + 2-Amino-3-oxo-4-phosphonooxybutyrate => 3-Amino-2-oxopropyl phosphate + CO2  (cytosol)
   Genes: rhj:HZY79_12550

5. O-Phospho-4-hydroxy-L-threonine phospho-lyase (adding water), EC 4.2.3.1
   H2O + 4-(Phosphonooxy)-threonine => 4-Hydroxy-L-threonine + Phosphate  (cytosol)
   Genes: snp:SPAP_2092

6. PYRIDOXINE-4-DEHYDROGENASE-RXN, EC 1.1.1.65
   NADP + Pyridoxol <=> NADPH + H+ + Pyridoxal  (cytosol)
   Genes: gma:AciX8_4547

7. Rxnbwi-11.D, EC 2.7.1.35
   Pyridoxal + ATP <=> Pyridoxal phosphate + ADP + H+  (cytosol)
   Genes: spw:SPCG_1577